. (ModelSEED/MicrobiomeNotebooks): Glycerophospholipid metabolism
Organism: Burkholderiales bacterium
5 reactions.
The model file names no subsystems; reactions are grouped by the subsystem or pathway that their identifiers have in BiGG, VMH, KEGG or MetaCyc, so a group may be only a fragment of its pathway.

- Glycerol-3-phosphate + Geranylgeranyl diphosphate → sn-3-O-(Geranylgeranyl)glycerol 1-phosphate + PPi in the cytosol. Geranylgeranyl diphosphate:sn-glyceryl phosphate geranylgeranyltransferase (EC 2.5.1.41), no gene assigned.
- Geranylgeranyl diphosphate + sn-3-O-(Geranylgeranyl)glycerol 1-phosphate → 2,3-Bis-O-(geranylgeranyl)glycerol 1-phosphate + PPi + H+ in the cytosol. Geranylgeranyl diphosphate:sn-3-O-(geranylgeranyl)glycerol 1-phosphate geranylgeranyltransferase (EC 2.5.1.42), no gene assigned.
- CTP + 2,3-Bis-O-(geranylgeranyl)glycerol 1-phosphate → PPi + CDP-2,3-bis-O-(geranylgeranyl)-sn-glycerol in the cytosol. CTP:2,3-bis-O-(geranylgeranyl)-sn-glycerol-1-phosphatecytidylyltransferase (EC 2.7.7.67), no gene assigned.
- CDP-2,3-bis-O-(geranylgeranyl)-sn-glycerol + L-Serine → CMP + H+ + (2S,8S,12E,16E,20E)-2-azaniumyl-13,17,21,25-tetramethyl-5-oxido-8-{[(2E,6E,10E)-3,7,11,15-tetramethylhexadeca-2,6,10,14-tetraen-1-yl]oxy}-4,6,10-trioxa-5-phosphahexacosa-12,16,20,24-tetraen-1-oate 5-oxide in the cytosol. CDP-2,3-bis-O-(geranylgeranyl)-sn-glycerol:L-serine 2,3-bis-O-(geranylgeranyl)-sn-glycerol phosphotransferase (EC 2.7.8.38), no gene assigned.
- 8 NADH + 8 H+ + 2,3-Bis-O-(geranylgeranyl)glycerol 1-phosphate → 8 NAD + (2S)-2,3-bis{[(3R,7R,11R)-3,7,11,15-tetramethylhexadecyl]oxy}propyl phosphate in the cytosol. 2,3-bis-(O-phytany)l-sn-glycerol 1-phosphate:NAD+ oxidoreductase (EC 1.3.1.101), no gene assigned.